Pathway: Mismatch repair - Pseudomonas putida NBRC 14164
KEGG pathway ppun03430
Organism: Pseudomonas putida NBRC 14164 (Prokaryotes > Bacteria > other Gammaproteobacteria > Pseudomonas)
Projected from a reference pathway through KEGG orthologs, so not all of it need apply to this organism.
Class: Genetic Information Processing > Replication and repair

Genes
* mutS (PP4_41420): DNA mismatch repair protein MutS [K03555]
* mutL (PP4_49620): DNA mismatch repair protein MutL [K03572]
* uvrD (PP4_54140): ATP-dependent DNA helicase II [K03657; EC 5.6.2.4]
* sbcB (PP4_09120): exodeoxyribonuclease I [K01141; EC 3.1.11.1]
* xseA (PP4_42890): exodeoxyribonuclease VII large subunit [K03601; EC 3.1.11.6]
* xseB (PP4_05640): exodeoxyribonuclease VII small subunit [K03602; EC 3.1.11.6]
* recJ (PP4_42330): single-stranded DNA-specific exonuclease RecJ [K07462; EC 3.1.-.-]
* ssb (PP4_05180): single-stranded DNA-binding protein [K03111]
* ssb (PP4_18110): single-stranded DNA-binding protein [K03111]
* dnaE (PP4_41610): DNA polymerase III alpha subunit [K02337; EC 2.7.7.7]
* dnaN (PP4_00020): DNA polymerase III beta subunit [K02338; EC 2.7.7.7]
* dnaX (PP4_15030): DNA polymerase III gamma/tau subunit [K02343; EC 2.7.7.7]
* holA (PP4_48630): DNA polymerase III delta subunit [K02340; EC 2.7.7.7]
* holB (PP4_38680): DNA polymerase III delta' subunit [K02341; EC 2.7.7.7]
* PP4_03840: putative exonuclease [K02342; EC 2.7.7.7]
* dnaQ (PP4_16150): DNA polymerase III epsilon subunit [K02342; EC 2.7.7.7]
* PP4_47510: putative exonuclease [K02342; EC 2.7.7.7]
* holC (PP4_43300): DNA polymerase III chi subunit [K02339; EC 2.7.7.7]
* ligA (PP4_14930): DNA ligase [K01972; EC 6.5.1.2]
* ligB (PP4_50330): DNA ligase B [K01972; EC 6.5.1.2]
